Lactobacillus rossiae DSM 15814 (Tjmoutinho/Lactobacillus): Transport
Organism: Furfurilactobacillus rossiae DSM 15814
114 reactions and 95 genes.
The model file names no subsystems; reactions are grouped by the subsystem or pathway that their identifiers have in BiGG, VMH, KEGG or MetaCyc, so a group may be only a fragment of its pathway.

1. hydrogenase (ubiquinone-8: 2 protons) (rxn10118_c), EC 1.18.99.1
   2 H+ [cytosol] + H2 [cytosol] + Ubiquinone-8 [cytosol] => 2 H+ [extracellular] + Ubiquinol-8 [cytosol]
   Genes: 1114972_._3_._peg_._1633

2. L-methionine R-oxide transport via ABC system (rxn05614_c)
   H2O [cytosol] + ATP [cytosol] + L-methionine R-oxide [extracellular] => ADP [cytosol] + Phosphate [cytosol] + H+ [cytosol] + L-methionine R-oxide [cytosol]
   Genes: (1114972_._3_._peg_._1772 or 1114972_._3_._peg_._213 or 1114972_._3_._peg_._2589) and 1114972_._3_._peg_._1774

3. Lead (Pb+2) ABC transporter (rxn10344_c)
   H2O [cytosol] + ATP [cytosol] + Pb [cytosol] => ADP [cytosol] + Phosphate [cytosol] + H+ [cytosol] + Pb [extracellular]
   Genes: 1114972_._3_._peg_._1222 or 1114972_._3_._peg_._2159 or 1114972_._3_._peg_._2639 or 1114972_._3_._peg_._28 or 1114972_._3_._peg_._71 or 1114972_._3_._peg_._75

4. glycine transport in/out via proton symport (rxn05582_c), EC 2.A.3.1.-
   Glycine [extracellular] + H+ [extracellular] <=> Glycine [cytosol] + H+ [cytosol]
   Genes: 1114972_._3_._peg_._1193 or 1114972_._3_._peg_._2123 or 1114972_._3_._peg_._2336

5. oligopeptide-transporting ATPase (rxn05542_c), EC 3.6.3.23, 3.A.1.5.-
   H2O [cytosol] + ATP [cytosol] + L-alanylglycine [extracellular] => ADP [cytosol] + Phosphate [cytosol] + H+ [cytosol] + L-alanylglycine [cytosol]
   Genes: (1114972_._3_._peg_._2063 or 1114972_._3_._peg_._2668) or (1114972_._3_._peg_._2061 or 1114972_._3_._peg_._2670) or (1114972_._3_._peg_._2062 or 1114972_._3_._peg_._2667) or (1114972_._3_._peg_._1017 or 1114972_._3_._peg_._2055 or 1114972_._3_._peg_._2059 or 1114972_._3_._peg_._2444 or 1114972_._3_._peg_._2547 or 1114972_._3_._peg_._2671 or 1114972_._3_._peg_._441)

6. Dipeptide transport via ABC system (ala-thr) (rxn05545_c), EC 3.A.1.5.-
   H2O [cytosol] + ATP [cytosol] + ala-L-Thr-L [extracellular] => ADP [cytosol] + Phosphate [cytosol] + H+ [cytosol] + ala-L-Thr-L [cytosol]
   Genes: (1114972_._3_._peg_._2063 or 1114972_._3_._peg_._2668) or (1114972_._3_._peg_._2061 or 1114972_._3_._peg_._2670) or (1114972_._3_._peg_._2062 or 1114972_._3_._peg_._2667) or (1114972_._3_._peg_._1017 or 1114972_._3_._peg_._2055 or 1114972_._3_._peg_._2059 or 1114972_._3_._peg_._2444 or 1114972_._3_._peg_._2547 or 1114972_._3_._peg_._2671 or 1114972_._3_._peg_._441)

7. Transport of putrescine, extracellular (rxn05687_c)
   H+ [extracellular] + Putrescine [extracellular] => H+ [cytosol] + Putrescine [cytosol]
   Genes: 1114972_._3_._peg_._651

8. putrescine/ornithine antiporter (rxn10182_c)
   Ornithine [cytosol] + Putrescine [extracellular] <=> Ornithine [extracellular] + Putrescine [cytosol]
   Genes: 1114972_._3_._peg_._651

9. arginine/ornithine antiporter (rxn10131_c)
   L-Arginine [extracellular] + Ornithine [cytosol] <=> L-Arginine [cytosol] + Ornithine [extracellular]
   Genes: 1114972_._3_._peg_._1881 or 1114972_._3_._peg_._1885

10. Dipeptide transport via ABC system (ala-glu) (rxn05541_c), EC 3.A.1.5.-
   H2O [cytosol] + ATP [cytosol] + ala-L-glu-L [extracellular] => ADP [cytosol] + Phosphate [cytosol] + H+ [cytosol] + ala-L-glu-L [cytosol]
   Genes: (1114972_._3_._peg_._2063 or 1114972_._3_._peg_._2668) or (1114972_._3_._peg_._2061 or 1114972_._3_._peg_._2670) or (1114972_._3_._peg_._2062 or 1114972_._3_._peg_._2667) or (1114972_._3_._peg_._1017 or 1114972_._3_._peg_._2055 or 1114972_._3_._peg_._2059 or 1114972_._3_._peg_._2444 or 1114972_._3_._peg_._2547 or 1114972_._3_._peg_._2671 or 1114972_._3_._peg_._441)

11. salicin transport via PEP:Pyr PTS (rxn05647_c)
   Phosphoenolpyruvate [cytosol] + Salicin [extracellular] <=> Pyruvate [cytosol] + Salicin-6P [cytosol]
   Genes: 1114972_._3_._peg_._2220

12. D-glucosamine transport via PEP:Pyr PTS (rxn05569_c)
   Phosphoenolpyruvate [cytosol] + GLUM [extracellular] <=> Pyruvate [cytosol] + D-Glucosamine phosphate [cytosol]
   Genes: 1114972_._3_._peg_._2220

13. D-fructose transport via PEP:Pyr PTS (rxn05560_c)
   Phosphoenolpyruvate [cytosol] + D-Fructose [extracellular] <=> Pyruvate [cytosol] + D-fructose-1-phosphate [cytosol]
   Genes: 1114972_._3_._peg_._2220

14. mannitol transport via PEP:Pyr PTS (rxn05617_c)
   Phosphoenolpyruvate [cytosol] + D-Mannitol [extracellular] <=> Pyruvate [cytosol] + D-mannitol-1-phosphate [cytosol]
   Genes: 1114972_._3_._peg_._2220

15. maltose transport via PEP:Pyr PTS (rxn05607_c)
   Phosphoenolpyruvate [cytosol] + Maltose [extracellular] <=> Pyruvate [cytosol] + maltose-6-phosphate [cytosol]
   Genes: 1114972_._3_._peg_._2220

16. sucrose transport via PEP:Pyr PTS (rxn05655_c)
   Phosphoenolpyruvate [cytosol] + Sucrose [extracellular] <=> Pyruvate [cytosol] + 6-Phosphosucrose [cytosol]
   Genes: 1114972_._3_._peg_._2220

17. Galactitol transport via PEP:Pyr PTS (rxn05567_c)
   Phosphoenolpyruvate [cytosol] + Dulcose [extracellular] <=> Pyruvate [cytosol] + Galactitol 1-phosphate [cytosol]
   Genes: (1114972_._3_._peg_._1261 or 1114972_._3_._peg_._2459) and 1114972_._3_._peg_._2220 and 1114972_._3_._peg_._2458

18. N-Acetyl-D-glucosamine transport via PEP:Pyr PTS (rxn05485_c)
   Phosphoenolpyruvate [cytosol] + N-Acetyl-D-glucosamine [extracellular] <=> Pyruvate [cytosol] + N-Acetyl-D-glucosamine 6-phosphate [cytosol]
   Genes: 1114972_._3_._peg_._2220 and 1114972_._3_._peg_._963 and 1114972_._3_._peg_._963

19. arbutin transport via PEP:Pyr PTS (rxn05501_c)
   Phosphoenolpyruvate [cytosol] + Ursin [extracellular] <=> Pyruvate [cytosol] + Arbutin-6P [cytosol]
   Genes: 1114972_._3_._peg_._2220

20. D-sorbitol transport via PEP:Pyr PTS (rxn10184_c)
   Phosphoenolpyruvate [cytosol] + Sorbitol [extracellular] <=> Pyruvate [cytosol] + Sorbitol 6-phosphate [cytosol]
   Genes: 1114972_._3_._peg_._2220

21. D-mannose transport via PEP:Pyr PTS (rxn05610_c)
   Phosphoenolpyruvate [cytosol] + D-Mannose [extracellular] <=> Pyruvate [cytosol] + D-mannose-6-phosphate [cytosol]
   Genes: 1114972_._3_._peg_._1548 or ((1114972_._3_._peg_._1544 or 1114972_._3_._peg_._1545 or 1114972_._3_._peg_._1546) and (1114972_._3_._peg_._1544 or 1114972_._3_._peg_._1545 or 1114972_._3_._peg_._1546) and 1114972_._3_._peg_._1547 and 1114972_._3_._peg_._2220)

22. D-glucose transport via PEP:Pyr PTS (rxn05226_c)
   D-Glucose [extracellular] + Phosphoenolpyruvate [cytosol] <=> Pyruvate [cytosol] + D-glucose-6-phosphate [cytosol]
   Genes: 1114972_._3_._peg_._2220

23. trehalose transport via PEP:Pyr PTS (rxn02005_c)
   Phosphoenolpyruvate [cytosol] + TRHL [extracellular] <=> Pyruvate [cytosol] + Trehalose 6-phosphate [cytosol]
   Genes: 1114972_._3_._peg_._2220

24. Cadmium-translocating P-type ATPase (rxn05516_c), EC 3.6.3.3, 3.6.3.46, 3.A.3.-.-
   H2O [cytosol] + ATP [cytosol] + Cd2+ [cytosol] => ADP [cytosol] + Phosphate [cytosol] + H+ [cytosol] + Cd2+ [extracellular]
   Genes: 1114972_._3_._peg_._1222 or 1114972_._3_._peg_._2159 or 1114972_._3_._peg_._2639 or 1114972_._3_._peg_._28 or 1114972_._3_._peg_._71 or 1114972_._3_._peg_._75

25. H2Ot5 (rxn05319_c)
   H2O [cytosol] => H2O [extracellular]

26. Na+/glutamate symport (rxn05298_c)
   L-Glutamate [extracellular] + Na+ [extracellular] <=> L-Glutamate [cytosol] + Na+ [cytosol]
   Genes: 1114972_._3_._peg_._1316

27. 4-aminobutyrate/glutamate antiport (rxn10136_c)
   L-Glutamate [extracellular] + GABA [cytosol] <=> L-Glutamate [cytosol] + GABA [extracellular]
   Genes: 1114972_._3_._peg_._1394 or 1114972_._3_._peg_._1625

28. NAD(P) transhydrogenase (rxn10125_c), EC 1.6.1.1
   NADH [cytosol] + NADP [cytosol] + 2 H+ [extracellular] <=> NAD [cytosol] + NADPH [cytosol] + 2 H+ [cytosol]
   Genes: (1114972_._3_._peg_._363 or 1114972_._3_._peg_._364) and 1114972_._3_._peg_._365

29. oligopeptide-transporting ATPase (rxn05539_c), EC 3.6.3.23, 3.A.1.5.-
   H2O [cytosol] + ATP [cytosol] + Cys-Gly [extracellular] => ADP [cytosol] + Phosphate [cytosol] + H+ [cytosol] + Cys-Gly [cytosol]
   Genes: (1114972_._3_._peg_._2063 or 1114972_._3_._peg_._2668) or (1114972_._3_._peg_._2061 or 1114972_._3_._peg_._2670) or (1114972_._3_._peg_._2062 or 1114972_._3_._peg_._2667) or (1114972_._3_._peg_._1017 or 1114972_._3_._peg_._2055 or 1114972_._3_._peg_._2059 or 1114972_._3_._peg_._2444 or 1114972_._3_._peg_._2547 or 1114972_._3_._peg_._2671 or 1114972_._3_._peg_._441)

30. D-gluconate transport via proton symport, reversible (rxn05571_c)
   H+ [extracellular] + GLCN [extracellular] <=> H+ [cytosol] + GLCN [cytosol]
   Genes: 1114972_._3_._peg_._1660 or 1114972_._3_._peg_._1661

31. Ammonia transport via diffusion (rxn05466_c)
   NH3 [extracellular] <=> NH3 [cytosol]
   Genes: 1114972_._3_._peg_._2505

32. iron (II) transport via ABC system (rxn05555_c)
   H2O [cytosol] + ATP [cytosol] + Fe2+ [extracellular] => ADP [cytosol] + Phosphate [cytosol] + H+ [cytosol] + Fe2+ [cytosol]
   Genes: 1114972_._3_._peg_._1329

33. oligopeptide-transporting ATPase (rxn05535_c), EC 3.6.3.23, 3.A.1.5.-
   H2O [cytosol] + ATP [cytosol] + Gly-Met [extracellular] => ADP [cytosol] + Phosphate [cytosol] + H+ [cytosol] + Gly-Met [cytosol]
   Genes: (1114972_._3_._peg_._2063 or 1114972_._3_._peg_._2668) or (1114972_._3_._peg_._2061 or 1114972_._3_._peg_._2670) or (1114972_._3_._peg_._2062 or 1114972_._3_._peg_._2667) or (1114972_._3_._peg_._1017 or 1114972_._3_._peg_._2055 or 1114972_._3_._peg_._2059 or 1114972_._3_._peg_._2444 or 1114972_._3_._peg_._2547 or 1114972_._3_._peg_._2671 or 1114972_._3_._peg_._441)

34. phosphate-transporting ATPase (rxn05145_c), EC 3.6.3.27, 3.A.1.7.-, 7.3.2.1
   H2O [cytosol] + ATP [cytosol] + Phosphate [extracellular] <=> ADP [cytosol] + 2 Phosphate [cytosol] + H+ [cytosol]
   Genes: (1114972_._3_._peg_._713 or 1114972_._3_._peg_._722) and (1114972_._3_._peg_._725 or 1114972_._3_._peg_._726) and 1114972_._3_._peg_._723 and 1114972_._3_._peg_._724

35. nonpolar-amino-acid-transporting ATPase (rxn05219_c), EC 3.6.3.22
   H2O [cytosol] + ATP [cytosol] + L-Methionine [extracellular] => ADP [cytosol] + Phosphate [cytosol] + L-Methionine [cytosol] + H+ [cytosol]
   Genes: (1114972_._3_._peg_._1772 or 1114972_._3_._peg_._213 or 1114972_._3_._peg_._2589) and 1114972_._3_._peg_._1774

36. cytochrome oxidase bo3 (ubiquinol-8: 2.5 protons) (rxn10113_c)
   0.5 O2 [cytosol] + 2.5 H+ [cytosol] + Ubiquinol-8 [cytosol] => H2O [cytosol] + 2.5 H+ [extracellular] + Ubiquinone-8 [cytosol]
   Genes: 1114972_._3_._peg_._1633 and 1114972_._3_._peg_._1634

37. Choline ABC transport (rxn05184_c)
   H2O [cytosol] + ATP [cytosol] + Choline sulfate [extracellular] => ADP [cytosol] + Phosphate [cytosol] + H+ [cytosol] + Choline sulfate [cytosol]
   Genes: 1114972_._3_._peg_._2115

38. zinc transport via ABC system (rxn05150_c), EC 3.A.1.15.-, 7.2.2.s
   H2O [cytosol] + ATP [cytosol] + Zn2+ [extracellular] => ADP [cytosol] + Phosphate [cytosol] + Zn2+ [cytosol] + H+ [cytosol]
   Genes: 1114972_._3_._peg_._1060

39. choline transport via ABC system (rxn05159_c)
   H2O [cytosol] + ATP [cytosol] + Choline [extracellular] => ADP [cytosol] + Phosphate [cytosol] + H+ [cytosol] + Choline [cytosol]
   Genes: 1114972_._3_._peg_._2115

40. oligopeptide-transporting ATPase (rxn05533_c), EC 3.6.3.23, 3.A.1.5.-
   H2O [cytosol] + ATP [cytosol] + ala-L-asp-L [extracellular] => ADP [cytosol] + Phosphate [cytosol] + H+ [cytosol] + ala-L-asp-L [cytosol]
   Genes: (1114972_._3_._peg_._2063 or 1114972_._3_._peg_._2668) or (1114972_._3_._peg_._2061 or 1114972_._3_._peg_._2670) or (1114972_._3_._peg_._2062 or 1114972_._3_._peg_._2667) or (1114972_._3_._peg_._1017 or 1114972_._3_._peg_._2055 or 1114972_._3_._peg_._2059 or 1114972_._3_._peg_._2444 or 1114972_._3_._peg_._2547 or 1114972_._3_._peg_._2671 or 1114972_._3_._peg_._441)

41. Gly-Phe ABC transporters (rxn12850_c), EC 3.A.1.5.-
   H2O [cytosol] + ATP [cytosol] + Gly-Phe [extracellular] => ADP [cytosol] + Phosphate [cytosol] + H+ [cytosol] + Gly-Phe [cytosol]
   Genes: (1114972_._3_._peg_._2063 or 1114972_._3_._peg_._2668) or (1114972_._3_._peg_._2061 or 1114972_._3_._peg_._2670) or (1114972_._3_._peg_._2062 or 1114972_._3_._peg_._2667) or (1114972_._3_._peg_._1017 or 1114972_._3_._peg_._2055 or 1114972_._3_._peg_._2059 or 1114972_._3_._peg_._2444 or 1114972_._3_._peg_._2547 or 1114972_._3_._peg_._2671 or 1114972_._3_._peg_._441)

42. D-serine transport via proton symport (rxn05649_c), EC 2.A.3.1.-
   H+ [extracellular] + D-Serine [extracellular] <=> H+ [cytosol] + D-Serine [cytosol]
   Genes: 1114972_._3_._peg_._1193 or 1114972_._3_._peg_._2123 or 1114972_._3_._peg_._2336

43. SERt2 (rxn05307_c), EC 2.A.42.-.-
   L-Serine [extracellular] + H+ [extracellular] <=> L-Serine [cytosol] + H+ [cytosol]
   Genes: 1114972_._3_._peg_._1193 or 1114972_._3_._peg_._2123 or 1114972_._3_._peg_._2336

44. D-xylose transport in via proton symport (rxn05671_c)
   H+ [extracellular] + Xylose [extracellular] <=> H+ [cytosol] + Xylose [cytosol]
   Genes: 1114972_._3_._peg_._2152 or (1114972_._3_._peg_._2153 or 1114972_._3_._peg_._2283 or 1114972_._3_._peg_._2284)

45. D-methionine transport via ABC system (rxn05183_c), EC 7.4.2.j
   H2O [cytosol] + ATP [cytosol] + D-Methionine [extracellular] => ADP [cytosol] + Phosphate [cytosol] + H+ [cytosol] + D-Methionine [cytosol]
   Genes: (1114972_._3_._peg_._1772 or 1114972_._3_._peg_._213 or 1114972_._3_._peg_._2589) and 1114972_._3_._peg_._1774

46. Butyro-betaine ABC transport (rxn05193_c)
   H2O [cytosol] + ATP [cytosol] + Butyro-betaine [extracellular] => ADP [cytosol] + Phosphate [cytosol] + H+ [cytosol] + Butyro-betaine [cytosol]
   Genes: (1114972_._3_._peg_._1084 or 1114972_._3_._peg_._2204) and (1114972_._3_._peg_._1085 or 1114972_._3_._peg_._2203) and (1114972_._3_._peg_._1085 or 1114972_._3_._peg_._2203)

47. Gly-Cys ABC transporters (rxn12848_c), EC 3.A.1.5.-
   H2O [cytosol] + ATP [cytosol] + Gly-Cys [extracellular] => ADP [cytosol] + Phosphate [cytosol] + H+ [cytosol] + Gly-Cys [cytosol]
   Genes: (1114972_._3_._peg_._2063 or 1114972_._3_._peg_._2668) or (1114972_._3_._peg_._2061 or 1114972_._3_._peg_._2670) or (1114972_._3_._peg_._2062 or 1114972_._3_._peg_._2667) or (1114972_._3_._peg_._1017 or 1114972_._3_._peg_._2055 or 1114972_._3_._peg_._2059 or 1114972_._3_._peg_._2444 or 1114972_._3_._peg_._2547 or 1114972_._3_._peg_._2671 or 1114972_._3_._peg_._441)

48. Xanthine ion-coupled transport (rxn05202_c), EC 2.A.40.-.-
   H+ [extracellular] + XAN [extracellular] <=> H+ [cytosol] + XAN [cytosol]
   Genes: 1114972_._3_._peg_._1423

49. oligopeptide-transporting ATPase (rxn05547_c), EC 3.6.3.23, 3.A.1.5.-
   H2O [cytosol] + ATP [cytosol] + Gly-Gln [extracellular] => ADP [cytosol] + Phosphate [cytosol] + H+ [cytosol] + Gly-Gln [cytosol]
   Genes: (1114972_._3_._peg_._2063 or 1114972_._3_._peg_._2668) or (1114972_._3_._peg_._2061 or 1114972_._3_._peg_._2670) or (1114972_._3_._peg_._2062 or 1114972_._3_._peg_._2667) or (1114972_._3_._peg_._1017 or 1114972_._3_._peg_._2055 or 1114972_._3_._peg_._2059 or 1114972_._3_._peg_._2444 or 1114972_._3_._peg_._2547 or 1114972_._3_._peg_._2671 or 1114972_._3_._peg_._441)

50. allantoin transport in via proton symport (rxn05682_c)
   H+ [extracellular] + Allantoin [extracellular] <=> H+ [cytosol] + Allantoin [cytosol]
   Genes: 1114972_._3_._peg_._1793

51. riboflavin transport in via proton symport (rxn05645_c)
   H+ [extracellular] + Riboflavin [extracellular] <=> H+ [cytosol] + Riboflavin [cytosol]
   Genes: 1114972_._3_._peg_._497

52. ATP phosphohydrolase (disaccharide-importing) (rxn05608_c), EC 3.6.3.18
   H2O [cytosol] + ATP [cytosol] + Amylotriose [extracellular] => ADP [cytosol] + Phosphate [cytosol] + H+ [cytosol] + Amylotriose [cytosol]
   Genes: 1114972_._3_._peg_._2208

53. D-alanine transport via proton symport (rxn05494_c), EC 2.A.3.1.-
   H+ [extracellular] + D-Alanine [extracellular] <=> H+ [cytosol] + D-Alanine [cytosol]
   Genes: (1114972_._3_._peg_._1193 or 1114972_._3_._peg_._2123 or 1114972_._3_._peg_._2336) or (1114972_._3_._peg_._1193 or 1114972_._3_._peg_._2123 or 1114972_._3_._peg_._2336)

54. D-galactose transport in via proton symport (rxn05566_c)
   H+ [extracellular] + Galactose [extracellular] <=> H+ [cytosol] + Galactose [cytosol]
   Genes: 1114972_._3_._peg_._1805 or 1114972_._3_._peg_._465

55. cytosine transport in via proton symport (rxn05527_c)
   H+ [extracellular] + Cytosine [extracellular] <=> H+ [cytosol] + Cytosine [cytosol]
   Genes: 1114972_._3_._peg_._1793

56. Na+/malate symporter (rxn05207_c)
   L-Malate [extracellular] + Na+ [extracellular] <=> L-Malate [cytosol] + Na+ [cytosol]
   Genes: 1114972_._3_._peg_._2483 or 1114972_._3_._peg_._2484

57. Maltose permease MAL31 (rxn05605_c), EC 2.A.56.-.-
   H+ [extracellular] + L-Malate [extracellular] <=> H+ [cytosol] + L-Malate [cytosol]
   Genes: 1114972_._3_._peg_._2483 or 1114972_._3_._peg_._2484

58. Thiamine transporter (rxn09657_c)
   H+ [extracellular] + Thiamin [extracellular] <=> H+ [cytosol] + Thiamin [cytosol]
   Genes: 1114972_._3_._peg_._1793

59. monosaccharide-transporting ATPase (rxn05549_c), EC 3.6.3.17
   H2O [cytosol] + ATP [cytosol] + Thyminose [extracellular] => ADP [cytosol] + Phosphate [cytosol] + H+ [cytosol] + Thyminose [cytosol]
   Genes: 1114972_._3_._peg_._1255 and 1114972_._3_._peg_._1256 and 1114972_._3_._peg_._1257

60. Maltose-ABC transport (rxn05170_c), EC 3.6.3.18, 3.6.3.19, 3.A.1.1.-
   H2O [cytosol] + ATP [cytosol] + Maltose [extracellular] => ADP [cytosol] + Phosphate [cytosol] + H+ [cytosol] + Maltose [cytosol]
   Genes: 1114972_._3_._peg_._2208

61. L-lysine reversible transport via proton symport (rxn09674_c)
   L-Lysine [extracellular] + H+ [extracellular] <=> L-Lysine [cytosol] + H+ [cytosol]
   Genes: 1114972_._3_._peg_._1564 or 1114972_._3_._peg_._1890

62. Glycine betaine transport via ABC system (rxn05181_c), EC 3.A.1.12.-
   H2O [cytosol] + ATP [cytosol] + BET [extracellular] => ADP [cytosol] + Phosphate [cytosol] + H+ [cytosol] + BET [cytosol]
   Genes: ((1114972_._3_._peg_._1084 or 1114972_._3_._peg_._2204) and (1114972_._3_._peg_._1085 or 1114972_._3_._peg_._2203) and (1114972_._3_._peg_._1085 or 1114972_._3_._peg_._2203)) or (1114972_._3_._peg_._1084 or 1114972_._3_._peg_._2204)

63. Gly-Try ABC transporters (rxn12851_c), EC 3.A.1.5.-
   H2O [cytosol] + ATP [cytosol] + Gly-Tyr [extracellular] => ADP [cytosol] + Phosphate [cytosol] + H+ [cytosol] + Gly-Tyr [cytosol]
   Genes: (1114972_._3_._peg_._2063 or 1114972_._3_._peg_._2668) or (1114972_._3_._peg_._2061 or 1114972_._3_._peg_._2670) or (1114972_._3_._peg_._2062 or 1114972_._3_._peg_._2667) or (1114972_._3_._peg_._1017 or 1114972_._3_._peg_._2055 or 1114972_._3_._peg_._2059 or 1114972_._3_._peg_._2444 or 1114972_._3_._peg_._2547 or 1114972_._3_._peg_._2671 or 1114972_._3_._peg_._441)

64. ATP phosphohydrolase (ferric-ion-transporting) (rxn05195_c), EC 3.6.3.30, 7.2.2.e
   H2O [cytosol] + ATP [cytosol] + fe3 [extracellular] => ADP [cytosol] + Phosphate [cytosol] + H+ [cytosol] + fe3 [cytosol]

65. Proton sodium antiport (rxn05209_c)
   H+ [cytosol] + Na+ [extracellular] <=> H+ [extracellular] + Na+ [cytosol]
   Genes: 1114972_._3_._peg_._1080 or (1114972_._3_._peg_._1448 or 1114972_._3_._peg_._803) or (1114972_._3_._peg_._1448 or 1114972_._3_._peg_._803)

66. manganese transport in via proton symport (rxn05618_c), EC 2.A.55.-.-
   Mn2+ [extracellular] + H+ [extracellular] => Mn2+ [cytosol] + H+ [cytosol]
   Genes: 1114972_._3_._peg_._1489 or 1114972_._3_._peg_._816

67. cobalt transport in/out via permease (no H+) (rxn10474_c)
   Co2+ [cytosol] <=> Co2+ [extracellular]
   Genes: 1114972_._3_._peg_._1740

68. arsenobetaine transport in via ABC system (rxn05504_c)
   H2O [cytosol] + ATP [cytosol] + ARSENOBETAINE [extracellular] => ADP [cytosol] + Phosphate [cytosol] + H+ [cytosol] + ARSENOBETAINE [cytosol]
   Genes: (1114972_._3_._peg_._1084 or 1114972_._3_._peg_._2204) and (1114972_._3_._peg_._1085 or 1114972_._3_._peg_._2203) and (1114972_._3_._peg_._1085 or 1114972_._3_._peg_._2203)

69. L-methionine S-oxide transport via ABC system (rxn05613_c)
   H2O [cytosol] + ATP [cytosol] + L-Methionine S-oxide [extracellular] => ADP [cytosol] + Phosphate [cytosol] + H+ [cytosol] + L-Methionine S-oxide [cytosol]
   Genes: (1114972_._3_._peg_._1772 or 1114972_._3_._peg_._213 or 1114972_._3_._peg_._2589) and 1114972_._3_._peg_._1774

70. Transport of a-ketoglutarate, extracellular (rxn05493_c), EC 2.A.1.6.-
   2-Oxoglutarate [extracellular] + H+ [extracellular] <=> 2-Oxoglutarate [cytosol] + H+ [cytosol]
   Genes: 1114972_._3_._peg_._2483 or 1114972_._3_._peg_._2484

71. Mercury (Hg+2) ABC transporter (rxn10343_c)
   H2O [cytosol] + ATP [cytosol] + Hg2+ [cytosol] => ADP [cytosol] + Phosphate [cytosol] + H+ [cytosol] + Hg2+ [extracellular]
   Genes: 1114972_._3_._peg_._1222 or 1114972_._3_._peg_._2159 or 1114972_._3_._peg_._2639 or 1114972_._3_._peg_._28 or 1114972_._3_._peg_._71 or 1114972_._3_._peg_._75

72. oligopeptide-transporting ATPase (rxn05544_c), EC 3.6.3.23, 3.A.1.5.-
   H2O [cytosol] + ATP [cytosol] + Ala-Leu [extracellular] => ADP [cytosol] + Phosphate [cytosol] + H+ [cytosol] + Ala-Leu [cytosol]
   Genes: (1114972_._3_._peg_._2063 or 1114972_._3_._peg_._2668) or (1114972_._3_._peg_._2061 or 1114972_._3_._peg_._2670) or (1114972_._3_._peg_._2062 or 1114972_._3_._peg_._2667) or (1114972_._3_._peg_._1017 or 1114972_._3_._peg_._2055 or 1114972_._3_._peg_._2059 or 1114972_._3_._peg_._2444 or 1114972_._3_._peg_._2547 or 1114972_._3_._peg_._2671 or 1114972_._3_._peg_._441)

73. ethanolamine transport in/out via proton symport (rxn05551_c), EC 2.A.3.5.-
   H+ [extracellular] + Aminoethanol [extracellular] <=> H+ [cytosol] + Aminoethanol [cytosol]
   Genes: 1114972_._3_._peg_._1879

74. oligopeptide-transporting ATPase (rxn05537_c), EC 3.6.3.23
   H2O [cytosol] + ATP [cytosol] + gly-asp-L [extracellular] => ADP [cytosol] + Phosphate [cytosol] + H+ [cytosol] + gly-asp-L [cytosol]
   Genes: (1114972_._3_._peg_._2063 or 1114972_._3_._peg_._2668) or (1114972_._3_._peg_._2061 or 1114972_._3_._peg_._2670) or (1114972_._3_._peg_._2062 or 1114972_._3_._peg_._2667) or (1114972_._3_._peg_._1017 or 1114972_._3_._peg_._2055 or 1114972_._3_._peg_._2059 or 1114972_._3_._peg_._2444 or 1114972_._3_._peg_._2547 or 1114972_._3_._peg_._2671 or 1114972_._3_._peg_._441)

75. cytochrome oxidase bd (menaquinol-8: 2 protons) (rxn10806_c)
   0.5 O2 [cytosol] + 2 H+ [cytosol] + Menaquinol 8 [cytosol] => H2O [cytosol] + 2 H+ [extracellular] + Menaquinone 8 [cytosol]
   Genes: 1114972_._3_._peg_._1633 or 1114972_._3_._peg_._1634

76. Hypoxanthine ion-coupled transport (rxn05201_c)
   H+ [extracellular] + HYXN [extracellular] <=> H+ [cytosol] + HYXN [cytosol]
   Genes: 1114972_._3_._peg_._2039 or 1114972_._3_._peg_._2172 or 1114972_._3_._peg_._255

77. Crotono-betaine ABC transport (rxn05192_c)
   H2O [cytosol] + ATP [cytosol] + crotonobetaine [extracellular] => ADP [cytosol] + Phosphate [cytosol] + H+ [cytosol] + crotonobetaine [cytosol]
   Genes: (1114972_._3_._peg_._1084 or 1114972_._3_._peg_._2204) and (1114972_._3_._peg_._1085 or 1114972_._3_._peg_._2203) and (1114972_._3_._peg_._1085 or 1114972_._3_._peg_._2203)

78. Dipeptide transport via ABC system (gly-pro-L) (rxn05538_c), EC 3.A.1.5.-
   H2O [cytosol] + ATP [cytosol] + gly-pro-L [extracellular] => ADP [cytosol] + Phosphate [cytosol] + H+ [cytosol] + gly-pro-L [cytosol]
   Genes: (1114972_._3_._peg_._2063 or 1114972_._3_._peg_._2668) or (1114972_._3_._peg_._2061 or 1114972_._3_._peg_._2670) or (1114972_._3_._peg_._2062 or 1114972_._3_._peg_._2667) or (1114972_._3_._peg_._1017 or 1114972_._3_._peg_._2055 or 1114972_._3_._peg_._2059 or 1114972_._3_._peg_._2444 or 1114972_._3_._peg_._2547 or 1114972_._3_._peg_._2671 or 1114972_._3_._peg_._441)

79. maltohexaose transport via ABC system (rxn10174_c)
   H2O [cytosol] + ATP [cytosol] + Maltohexaose [extracellular] => ADP [cytosol] + Phosphate [cytosol] + H+ [cytosol] + Maltohexaose [cytosol]
   Genes: 1114972_._3_._peg_._2208

80. Gly-Leu ABC transporters (rxn12849_c), EC 3.A.1.5.-
   H2O [cytosol] + ATP [cytosol] + Gly-Leu [extracellular] => ADP [cytosol] + Phosphate [cytosol] + H+ [cytosol] + Gly-Leu [cytosol]
   Genes: (1114972_._3_._peg_._2063 or 1114972_._3_._peg_._2668) or (1114972_._3_._peg_._2061 or 1114972_._3_._peg_._2670) or (1114972_._3_._peg_._2062 or 1114972_._3_._peg_._2667) or (1114972_._3_._peg_._1017 or 1114972_._3_._peg_._2055 or 1114972_._3_._peg_._2059 or 1114972_._3_._peg_._2444 or 1114972_._3_._peg_._2547 or 1114972_._3_._peg_._2671 or 1114972_._3_._peg_._441)

81. O2 transport via diffusion (rxn05468_c)
   O2 [extracellular] <=> O2 [cytosol]

82. Dipeptide transport via ABC system (gly-glu) (rxn05534_c)
   H2O [cytosol] + ATP [cytosol] + gly-glu-L [extracellular] => ADP [cytosol] + Phosphate [cytosol] + H+ [cytosol] + gly-glu-L [cytosol]
   Genes: (1114972_._3_._peg_._2063 or 1114972_._3_._peg_._2668) or (1114972_._3_._peg_._2061 or 1114972_._3_._peg_._2670) or (1114972_._3_._peg_._2062 or 1114972_._3_._peg_._2667) or (1114972_._3_._peg_._1017 or 1114972_._3_._peg_._2055 or 1114972_._3_._peg_._2059 or 1114972_._3_._peg_._2444 or 1114972_._3_._peg_._2547 or 1114972_._3_._peg_._2671 or 1114972_._3_._peg_._441)

83. oligopeptide-transporting ATPase (rxn05540_c), EC 3.6.3.23, 3.A.1.5.-
   H2O [cytosol] + ATP [cytosol] + Ala-Gln [extracellular] => ADP [cytosol] + Phosphate [cytosol] + H+ [cytosol] + Ala-Gln [cytosol]
   Genes: (1114972_._3_._peg_._2063 or 1114972_._3_._peg_._2668) or (1114972_._3_._peg_._2061 or 1114972_._3_._peg_._2670) or (1114972_._3_._peg_._2062 or 1114972_._3_._peg_._2667) or (1114972_._3_._peg_._1017 or 1114972_._3_._peg_._2055 or 1114972_._3_._peg_._2059 or 1114972_._3_._peg_._2444 or 1114972_._3_._peg_._2547 or 1114972_._3_._peg_._2671 or 1114972_._3_._peg_._441)

84. Uracil permease (rxn05197_c), EC 2.A.40.-.-
   H+ [extracellular] + Uracil [extracellular] <=> H+ [cytosol] + Uracil [cytosol]
   Genes: 1114972_._3_._peg_._1793 or 1114972_._3_._peg_._258

85. ATP phosphohydrolase (polar-amino-acid-importing) (rxn05155_c), EC 3.6.3.21, 7.4.2.1
   H2O [cytosol] + ATP [cytosol] + L-Glutamine [extracellular] => ADP [cytosol] + Phosphate [cytosol] + L-Glutamine [cytosol] + H+ [cytosol]
   Genes: 1114972_._3_._peg_._2660

86. Dipeptide transport via ABC system (met-ala) (rxn05536_c), EC 3.A.1.5.-
   H2O [cytosol] + ATP [cytosol] + met-L-ala-L [extracellular] => ADP [cytosol] + Phosphate [cytosol] + H+ [cytosol] + met-L-ala-L [cytosol]
   Genes: (1114972_._3_._peg_._2063 or 1114972_._3_._peg_._2668) or (1114972_._3_._peg_._2061 or 1114972_._3_._peg_._2670) or (1114972_._3_._peg_._2062 or 1114972_._3_._peg_._2667) or (1114972_._3_._peg_._1017 or 1114972_._3_._peg_._2055 or 1114972_._3_._peg_._2059 or 1114972_._3_._peg_._2444 or 1114972_._3_._peg_._2547 or 1114972_._3_._peg_._2671 or 1114972_._3_._peg_._441)

87. Dipeptide transport via ABC system (gly-asn) (rxn05546_c), EC 3.A.1.5.-
   H2O [cytosol] + ATP [cytosol] + gly-asn-L [extracellular] => ADP [cytosol] + Phosphate [cytosol] + H+ [cytosol] + gly-asn-L [cytosol]
   Genes: (1114972_._3_._peg_._2063 or 1114972_._3_._peg_._2668) or (1114972_._3_._peg_._2061 or 1114972_._3_._peg_._2670) or (1114972_._3_._peg_._2062 or 1114972_._3_._peg_._2667) or (1114972_._3_._peg_._1017 or 1114972_._3_._peg_._2055 or 1114972_._3_._peg_._2059 or 1114972_._3_._peg_._2444 or 1114972_._3_._peg_._2547 or 1114972_._3_._peg_._2671 or 1114972_._3_._peg_._441)

88. Potassium uptake (rxn05206_c), EC 1.A.1.-.-
   K+ [extracellular] <=> K+ [cytosol]
   Genes: 1114972_._3_._peg_._2265

89. Lactose transport via proton symport (rxn10169_c)
   H+ [extracellular] + LACT [extracellular] <=> H+ [cytosol] + LACT [cytosol]
   Genes: 1114972_._3_._peg_._2289

90. oligopeptide-transporting ATPase (rxn05543_c), EC 3.6.3.23, 3.A.1.5.-
   H2O [cytosol] + ATP [cytosol] + Ala-His [extracellular] => ADP [cytosol] + Phosphate [cytosol] + H+ [cytosol] + Ala-His [cytosol]
   Genes: (1114972_._3_._peg_._2063 or 1114972_._3_._peg_._2668) or (1114972_._3_._peg_._2061 or 1114972_._3_._peg_._2670) or (1114972_._3_._peg_._2062 or 1114972_._3_._peg_._2667) or (1114972_._3_._peg_._1017 or 1114972_._3_._peg_._2055 or 1114972_._3_._peg_._2059 or 1114972_._3_._peg_._2444 or 1114972_._3_._peg_._2547 or 1114972_._3_._peg_._2671 or 1114972_._3_._peg_._441)

91. thiamine transport via ABC system (rxn05177_c), EC 7.6.2.p
   H2O [cytosol] + ATP [cytosol] + Thiamin [extracellular] => ADP [cytosol] + Phosphate [cytosol] + H+ [cytosol] + Thiamin [cytosol]
   Genes: 1114972_._3_._peg_._86

92. CO2 transporter via diffusion (rxn05467_c)
   CO2 [extracellular] <=> CO2 [cytosol]

93. spermidine transport via ABC system (rxn05175_c), EC 3.6.3.31
   H2O [cytosol] + ATP [cytosol] + Spermidine [extracellular] => ADP [cytosol] + Phosphate [cytosol] + H+ [cytosol] + Spermidine [cytosol]

94. folate transport via proton simport (rxn05255_c)
   H+ [extracellular] + Folate [extracellular] => H+ [cytosol] + Folate [cytosol]

95. NMN permease (rxn10181_c)
   Nicotinamide ribonucleotide [extracellular] => Nicotinamide ribonucleotide [cytosol]

96. Heme transport via ABC system (rxn05148_c)
   H2O [cytosol] + ATP [cytosol] + Heme [extracellular] => ADP [cytosol] + Phosphate [cytosol] + Heme [cytosol] + H+ [cytosol]

97. Menaquinone transport (rxn12664_c)
   Menaquinone 7 [extracellular] => Menaquinone 7 [cytosol]

98. calcium transport in/out via proton antiporter (rxn05514_c), EC 2.A.19.-.-
   Ca2+ [extracellular] + H+ [cytosol] => Ca2+ [cytosol] + H+ [extracellular]

99. 4-Hydroxybenzoate transport via proton symport (rxn12549_c)
   H+ [extracellular] + 4-Hydroxybenzoate [extracellular] => H+ [cytosol] + 4-Hydroxybenzoate [cytosol]

100. NADH dehydrogenase (demethylmenaquinone-8 & 2.8 protons) (rxn10124_c), EC 1.6.5.3
   NAD [cytosol] + 2.8 H+ [extracellular] + 2-Demethylmenaquinol 8 [cytosol] => NADH [cytosol] + 3.8 H+ [cytosol] + 2-Demethylmenaquinone 8 [cytosol]

101. L-tryptophan transport in via proton symport (rxn05663_c), EC 2.A.3.1.-
   L-Tryptophan [extracellular] + H+ [extracellular] => L-Tryptophan [cytosol] + H+ [cytosol]

102. chlorideion transport out via diffusion (rxn10473_c)
   Cl- [extracellular] => Cl- [cytosol]

103. Pantothenate sodium symporter (rxn10180_c)
   PAN [extracellular] + Na+ [extracellular] => PAN [cytosol] + Na+ [cytosol]

104. Octadecanoate transport via proton symport (rxn10161_c)
   H+ [extracellular] + ocdca [extracellular] => H+ [cytosol] + ocdca [cytosol]

105. Cobinamide transport via ABC system (rxn10449_c), EC 7.6.2.g
   H2O [cytosol] + ATP [cytosol] + Cobinamide [extracellular] => ADP [cytosol] + Phosphate [cytosol] + H+ [cytosol] + Cobinamide [cytosol]

106. nonpolar-amino-acid-transporting ATPase (rxn05179_c), EC 3.6.3.22
   H2O [cytosol] + ATP [cytosol] + L-Isoleucine [extracellular] => ADP [cytosol] + Phosphate [cytosol] + H+ [cytosol] + L-Isoleucine [cytosol]

107. nonpolar-amino-acid-transporting ATPase (rxn05168_c), EC 3.6.3.22
   H2O [cytosol] + ATP [cytosol] + L-Valine [extracellular] => ADP [cytosol] + Phosphate [cytosol] + H+ [cytosol] + L-Valine [cytosol]

108. sulfate transport in via proton symport (rxn05651_c), EC 2.A.53.-.-
   Sulfate [extracellular] + H+ [extracellular] => Sulfate [cytosol] + H+ [cytosol]

109. Copper transport via ABC system (rxn10481_c)
   H2O [cytosol] + ATP [cytosol] + Cu2+ [extracellular] => ADP [cytosol] + Phosphate [cytosol] + Cu2+ [cytosol] + H+ [cytosol]
   Genes: 1114972_._3_._peg_._1222 or 1114972_._3_._peg_._2159 or 1114972_._3_._peg_._2639 or 1114972_._3_._peg_._28 or 1114972_._3_._peg_._71 or 1114972_._3_._peg_._75

110. Copper-transporting ATPase (rxn05528_c), EC 3.6.3.-, 3.6.3.4, 3.A.3.-.-
   H2O [cytosol] + ATP [cytosol] + Cu2+ [cytosol] => ADP [cytosol] + Phosphate [cytosol] + Cu2+ [extracellular] + H+ [cytosol]
   Genes: 1114972_._3_._peg_._1222 or 1114972_._3_._peg_._2159 or 1114972_._3_._peg_._2639 or 1114972_._3_._peg_._28 or 1114972_._3_._peg_._71 or 1114972_._3_._peg_._75

111. Mg2+-importing ATPase (rxn10571_c), EC 3.6.3.2, 7.2.2.m
   H2O [cytosol] + ATP [cytosol] + Mg [extracellular] => ADP [cytosol] + Phosphate [cytosol] + H+ [cytosol] + Mg [cytosol]

112. magnesium transport in/out via permease (no H+) (rxn05616_c), EC 1.A.35.-.-
   Mg [cytosol] <=> Mg [extracellular]
   Genes: 1114972_._3_._peg_._1740

113. monosaccharide-transporting ATPase (rxn05160_c), EC 3.6.3.17
   H2O [cytosol] + ATP [cytosol] + D-Ribose [extracellular] => ADP [cytosol] + Phosphate [cytosol] + H+ [cytosol] + D-Ribose [cytosol]
   Genes: 1114972_._3_._peg_._1255 and 1114972_._3_._peg_._1256 and 1114972_._3_._peg_._1257

114. D-ribose transport out via ABC system (rxn05644_c), EC 3.A.1.2.-
   H2O [cytosol] + ATP [cytosol] + D-Ribose [cytosol] => ADP [cytosol] + Phosphate [cytosol] + H+ [cytosol] + D-Ribose [extracellular]
   Genes: 1114972_._3_._peg_._1255 and 1114972_._3_._peg_._1256 and 1114972_._3_._peg_._1257

Genes: 1114972_._3_._peg_._1633, 1114972_._3_._peg_._1772, 1114972_._3_._peg_._213, 1114972_._3_._peg_._2589, 1114972_._3_._peg_._1774, 1114972_._3_._peg_._1222, 1114972_._3_._peg_._2159, 1114972_._3_._peg_._2639, 1114972_._3_._peg_._28, 1114972_._3_._peg_._71, 1114972_._3_._peg_._75, 1114972_._3_._peg_._1193, 1114972_._3_._peg_._2123, 1114972_._3_._peg_._2336, 1114972_._3_._peg_._2063, 1114972_._3_._peg_._2668, 1114972_._3_._peg_._2061, 1114972_._3_._peg_._2670, 1114972_._3_._peg_._2062, 1114972_._3_._peg_._2667, 1114972_._3_._peg_._1017, 1114972_._3_._peg_._2055, 1114972_._3_._peg_._2059, 1114972_._3_._peg_._2444, 1114972_._3_._peg_._2547, 1114972_._3_._peg_._2671, 1114972_._3_._peg_._441, 1114972_._3_._peg_._651, 1114972_._3_._peg_._2220, 1114972_._3_._peg_._1316, 1114972_._3_._peg_._363, 1114972_._3_._peg_._364, 1114972_._3_._peg_._365, 1114972_._3_._peg_._1660, 1114972_._3_._peg_._1661, 1114972_._3_._peg_._2505, 1114972_._3_._peg_._1881, 1114972_._3_._peg_._1885, 1114972_._3_._peg_._1329, 1114972_._3_._peg_._713, 1114972_._3_._peg_._722, 1114972_._3_._peg_._725, 1114972_._3_._peg_._726, 1114972_._3_._peg_._723, 1114972_._3_._peg_._724, 1114972_._3_._peg_._1634, 1114972_._3_._peg_._2115, 1114972_._3_._peg_._1060, 1114972_._3_._peg_._1261, 1114972_._3_._peg_._2459, 1114972_._3_._peg_._2458, 1114972_._3_._peg_._1394, 1114972_._3_._peg_._1625, 1114972_._3_._peg_._2152, 1114972_._3_._peg_._2153, 1114972_._3_._peg_._2283, 1114972_._3_._peg_._2284, 1114972_._3_._peg_._963, 1114972_._3_._peg_._1084, 1114972_._3_._peg_._2204, 1114972_._3_._peg_._1085, 1114972_._3_._peg_._2203, 1114972_._3_._peg_._1423, 1114972_._3_._peg_._1793, 1114972_._3_._peg_._497, 1114972_._3_._peg_._2208, 1114972_._3_._peg_._1805, 1114972_._3_._peg_._465, 1114972_._3_._peg_._2483, 1114972_._3_._peg_._2484, 1114972_._3_._peg_._1548, 1114972_._3_._peg_._1544, 1114972_._3_._peg_._1545, 1114972_._3_._peg_._1546, 1114972_._3_._peg_._1547, 1114972_._3_._peg_._1255, 1114972_._3_._peg_._1256, 1114972_._3_._peg_._1257, 1114972_._3_._peg_._1564, 1114972_._3_._peg_._1890, 1114972_._3_._peg_._1080, 1114972_._3_._peg_._1448, 1114972_._3_._peg_._803, 1114972_._3_._peg_._1489, 1114972_._3_._peg_._816, 1114972_._3_._peg_._1740, 1114972_._3_._peg_._1879, 1114972_._3_._peg_._2039, 1114972_._3_._peg_._2172, 1114972_._3_._peg_._255, 1114972_._3_._peg_._258, 1114972_._3_._peg_._2660, 1114972_._3_._peg_._2265, 1114972_._3_._peg_._2289, 1114972_._3_._peg_._86